Pathway: Glutathione metabolism - Mycobacterium tuberculosis Haarlem
KEGG pathway mtul00480
Organism: Mycobacterium tuberculosis Haarlem (Prokaryotes > Bacteria > Actinomycetota > Mycobacterium)
Derived from the reference map by orthology, which does not show that the pathway is active here.
Class: Metabolism > Metabolism of other amino acids

[Reactions]
L-Glutamate => gamma-L-Glutamyl-L-cysteine. ATP + L-Glutamate + L-Cysteine <=> ADP + Orthophosphate + gamma-L-Glutamyl-L-cysteine (R00894, EC 6.3.2.2). Catalysed by glutamate---cysteine ligase: TBHG_03639; glutamate---cysteine ligase / carboxylate-amine ligase: TBHG_00429.
5-Oxoproline => L-Glutamate. ATP + 5-Oxoproline + 2 H2O <=> ADP + Orthophosphate + L-Glutamate (R00251, EC 3.5.2.9). Catalysed by 5-oxoprolinase (ATP-hydrolysing): TBHG_00266.
Glutathione => Cys-Gly + L-Glutamate. Glutathione + H2O <=> Cys-Gly + L-Glutamate (R00494, EC 3.4.19.13). Catalysed by gamma-glutamyltranspeptidase / glutathione hydrolase: TBHG_00765, TBHG_02332.
Cys-Gly => Glycine + L-Cysteine. Cys-Gly + H2O <=> L-Cysteine + Glycine (R00899, EC 3.4.11.1, 3.4.11.2). Catalysed by leucyl aminopeptidase: TBHG_02165; aminopeptidase N: TBHG_02407.
Glutathione + L-Amino acid => (5-L-Glutamyl)-L-amino acid + Cys-Gly. Glutathione + L-Amino acid <=> Cys-Gly + (5-L-Glutamyl)-L-amino acid (R01262, EC 2.3.2.2). Catalysed by gamma-glutamyltranspeptidase / glutathione hydrolase: TBHG_00765, TBHG_02332.
R-S-Glutathione => R-S-Cysteinylglycine + L-Glutamate. R-S-Glutathione + H2O <=> R-S-Cysteinylglycine + L-Glutamate (R03916, EC 2.3.2.2). Catalysed by gamma-glutamyltranspeptidase / glutathione hydrolase: TBHG_00765, TBHG_02332.
R-S-Cysteinylglycine => S-Substituted L-cysteine + Glycine. R-S-Cysteinylglycine + H2O <=> S-Substituted L-cysteine + Glycine (R04951, EC 3.4.11.1, 3.4.11.2). Catalysed by leucyl aminopeptidase: TBHG_02165; aminopeptidase N: TBHG_02407.
NADP+ => NADPH. Isocitrate + NADP+ <=> 2-Oxoglutarate + CO2 + NADPH + H+ (R00267, EC 1.1.1.42). Catalysed by isocitrate dehydrogenase: TBHG_00066, TBHG_03278.
NADP+ => NADPH. 6-Phospho-D-gluconate + NADP+ <=> D-Ribulose 5-phosphate + CO2 + NADPH + H+ (R01528, EC 1.1.1.44). Catalysed by 6-phosphogluconate dehydrogenase: TBHG_01105, TBHG_01799.
NADP+ => NADPH. beta-D-Glucose 6-phosphate + NADP+ <=> D-Glucono-1,5-lactone 6-phosphate + NADPH + H+ (R02736, EC 1.1.1.363, 1.1.1.49). Catalysed by glucose-6-phosphate 1-dehydrogenase: TBHG_01104, TBHG_01425.
Putrescine => Spermidine. S-Adenosylmethioninamine + Putrescine <=> 5'-Methylthioadenosine + Spermidine (R01920, EC 2.5.1.16). Catalysed by spermidine synthase: TBHG_02538.
Cadaverine => Aminopropylcadaverine. S-Adenosylmethioninamine + Cadaverine <=> 5'-Methylthioadenosine + Aminopropylcadaverine (R08359, EC 2.5.1.16). Catalysed by spermidine synthase: TBHG_02538.
